One subsystem of 143387.63 (emmamglass/Bacterial_Pathogens_GENRE_Database), a genome-scale metabolic model of Fusobacterium necrophorum subsp. funduliforme: 7 reactions and 13 genes.
The model file names no subsystems; reactions are grouped by the subsystem or pathway that their identifiers have in BiGG, VMH, KEGG or MetaCyc, so a group may be only a fragment of its pathway.
The model names genes by KEGG entries, such as cbt:CLH_1815. These are probably homologs, not this organism's own genes.

reaction | equation | compartment | EC | gene rule | PMID
Lactoyl-Coa:Propanoate Coa-Transferase | Lactoyl-CoA + Propionate ⇌ L-Lactate + Propionyl-CoA | cytosol | 2.8.3.-, 2.8.3.1 | cbt:CLH_1815 or fnf:BSQ88_08525 or fnf:BSQ88_06315 | -
PTAALT-RXN | Propionyl-CoA + Phosphate ⇌ Propionyl phosphate + CoA | cytosol | 2.3.1.-, 2.3.1.222, 2.3.1.8 | fnf:BSQ88_08040 | -
ATP:propanoate phosphotransferase | ATP + Propionate ⇌ ADP + Propionyl phosphate | cytosol | 2.7.2.1, 2.7.2.15 | fnf:BSQ88_08035 | -
2-Oxobutanoate formate lyase | CoA + 2-Oxobutyrate ⇌ Formate + Propionyl-CoA | cytosol | 2.3.1.-, 2.3.1.54 | fnf:BSQ88_03495 | -
2-Hydroxybutyrate:NAD+ oxidoreductase | 2-Hydroxybutyrate + NAD ⇌ NADH + H+ + 2-Oxobutyrate | cytosol | 1.1.1.27 | fnf:BSQ88_00815 | -
Lactoyl-CoA hydro-lyase | Lactoyl-CoA ⇌ H2O + Acrylyl-CoA | cytosol | 4.2.1.54 | cbn:CbC4_1682 or fnf:BSQ88_08505 or meg:DKB62_04095 or fnf:BSQ88_08500 | -
Acetoacetyl-CoA:acetate CoA-transferase | Acetate + Acetoacetyl-CoA ⇌ Acetyl-CoA + Acetoacetate | cytosol | 2.8.3.-, 2.8.3.8 | fnf:BSQ88_01645 or fnf:BSQ88_01640 | -

Genes: fnf:BSQ88_08040, cbt:CLH_1815, fnf:BSQ88_08525, fnf:BSQ88_06315, fnf:BSQ88_00815, cbn:CbC4_1682, fnf:BSQ88_08505, meg:DKB62_04095, fnf:BSQ88_08500, fnf:BSQ88_01645, fnf:BSQ88_01640, fnf:BSQ88_08035, fnf:BSQ88_03495

Subsystem: Propanoate metabolism